Path2Models BMID000000142444: Histidine metabolism
Organism: Alcanivorax dieselolei (strain DSM 16502 / CGMCC 1.3690 / B-5)
9 reactions and 11 genes.
The model assigns no subsystems; reactions are grouped by the KEGG pathway of their KEGG reaction, so a group may be only a fragment of its pathway. Arrows are two-way because the pipeline did not curate directions.

1. 1-(5-phospho-D-ribosyl)-ATP:diphosphate phospho-alpha-D-ribosyl-transferase, EC 2.4.2.17
   ATP + 5-phosphoribosyl diphosphate <=> diphosphate(3-) + 1-(5-phospho-D-ribosyl)-ATP  (intracellular)
   Genes: B5T_00779 or B5T_03567

2. Phosphoribosyl-ATP pyrophosphohydrolase, EC 3.6.1.31
   H(+) + diphosphate(3-) + 1-(5-phosphoribosyl)-5'-AMP <=> 1-(5-phospho-D-ribosyl)-ATP + H2O  (intracellular)
   Genes: B5T_00633

3. 5-Amino-2-oxopentanoate:2-oxoglutarate aminotransferase, EC 2.6.1.9
   3-(imidazol-4-yl)-2-oxopropyl phosphate(2-) + L-glutamate <=> L-histidinol phosphate(1-) + 2-oxoglutarate  (intracellular)
   Genes: B5T_02977 or B5T_03565

4. D-erythro-1-(Imidazol-4-yl)glycerol 3-phosphate hydro-lyase, EC 4.2.1.19
   3-(imidazol-4-yl)-2-oxopropyl phosphate(2-) + H2O <=> D-erythro-1-(imidazol-4-yl)glycerol 3-phosphate(2-)  (intracellular)
   Genes: B5T_00590

5. R04558, EC 2.4.2.-, 4.1.3.-
   H(+) + D-erythro-1-(imidazol-4-yl)glycerol 3-phosphate(2-) + 5-amino-1-(5-phospho-D-ribosyl)imidazole-4-carboxamide(2-) + L-glutamate <=> 5-[(5-phospho-1-deoxy-D-ribulos-1-ylimino)methylamino]-1-(5-phospho-D-ribosyl)imidazole-4-carboxamide + L-glutamine zwitterion  (intracellular)
   Genes: B5T_00593 or B5T_00591

6. N-(5'-Phospho-D-ribosylformimino)-5-amino-1- (5''-phospho-D-ribosyl)-4-imidazolecarboxamide ketol-isomerase, EC 5.3.1.16
   1-(5-phospho-D-ribosyl)-5-[(5-phospho-D-ribosylamino)methylideneamino]imidazole-4-carboxamide(4-) <=> 5-[(5-phospho-1-deoxy-D-ribulos-1-ylimino)methylamino]-1-(5-phospho-D-ribosyl)imidazole-4-carboxamide  (intracellular)
   Genes: B5T_00592

7. 1-(5-phospho-D-ribosyl)-AMP 1,6-hydrolase, EC 3.5.4.19
   1-(5-phospho-D-ribosyl)-5-[(5-phospho-D-ribosylamino)methylideneamino]imidazole-4-carboxamide(4-) <=> 1-(5-phosphoribosyl)-5'-AMP + H2O  (intracellular)
   Genes: B5T_00897

8. L-histidinal:NAD+ oxidoreductase, EC 1.1.1.23
   H2O + L-histidinal + NAD(+) <=> 2 H(+) + NADH(2-) + L-histidine zwitterion  (intracellular)
   Genes: B5T_03566

9. L-Histidinol:NAD+ oxidoreductase, EC 1.1.1.23
   H(+) + NADH(2-) + L-histidinal <=> L-histidinol(1+) + NAD(+)  (intracellular)
   Genes: B5T_03566

Genes: B5T_00779, B5T_03567, B5T_03566, B5T_02977, B5T_03565, B5T_00590, B5T_00592, B5T_00897, B5T_00633, B5T_00593, B5T_00591